Lactobacillus gastricus DSM 16045 (Tjmoutinho/Lactobacillus): Pantothenate and CoA biosynthesis
Organism: Limosilactobacillus gastricus DSM 16045
13 reactions and 8 genes.
The model file names no subsystems; reactions are grouped by the subsystem or pathway that their identifiers have in BiGG, VMH, KEGG or MetaCyc, so a group may be only a fragment of its pathway.

reaction | equation | compartment | EC | gene rule | PMID
ATP:pantothenate 4'-phosphotransferase | ATP + PAN <-> ADP + H+ + 4-phosphopantothenate | cytosol | 2.7.1.33 | 1423749_._3_._peg_._1110 or 1423749_._3_._peg_._1110 | -
(R)-4'-Phosphopantothenate:L-cysteine ligase | CTP + L-Cysteine + 4-phosphopantothenate -> PPi + CMP + 2 H+ + (R)-4'-Phosphopantothenoyl-L-cysteine | cytosol | 6.3.2.5 | 1423749_._3_._peg_._652 | -
ATP:pantothenate 4'-phosphotransferase | ATP + N-Pantothenoylcysteine <-> ADP + H+ + (R)-4'-Phosphopantothenoyl-L-cysteine | cytosol | 2.7.1.33 | 1423749_._3_._peg_._1110 | -
N-[(R)-4'-Phosphopantothenoyl]-L-cysteine carboxy-lyase | H+ + (R)-4'-Phosphopantothenoyl-L-cysteine -> CO2 + Phosphopantetheine | cytosol | 4.1.1.36 | 1423749_._3_._peg_._652 and 1423749_._3_._peg_._652 | -
ATP:pantetheine-4'-phosphate adenylyltransferase | ATP + Phosphopantetheine <-> PPi + Dephospho-CoA | cytosol | 2.7.7.3 | 1423749_._3_._peg_._1576 | -
ATP:dephospho-CoA 3'-phosphotransferase | ATP + Dephospho-CoA -> ADP + CoA + H+ | cytosol | 2.7.1.24 | 1423749_._3_._peg_._1833 | -
ATP:pantothenate 4'-phosphotransferase | ATP + Pantetheine <-> ADP + H+ + Phosphopantetheine | cytosol | 2.7.1.33, 2.7.1.34 | 1423749_._3_._peg_._1110 | -
[Acyl-carrier-protein] 4'-pantetheine-phosphohydrolase | 2 H+ + Phosphopantetheine + apo-ACP -> H2O + ACP | cytosol | 3.1.4.14 | - | -
(R)-4'-Phosphopantothenate:L-cysteine ligase | ATP + L-Cysteine + 4-phosphopantothenate -> PPi + AMP + 2 H+ + (R)-4'-Phosphopantothenoyl-L-cysteine | cytosol | 6.3.2.5, 6.3.2.51 | 1423749_._3_._peg_._652 | -
(R)-Pantoate:NADP+ 2-oxidoreductase | NADP + Pantoate <-> NADPH + H+ + 2-Dehydropantoate | cytosol | 1.1.1.169 | (1423749_._3_._peg_._1224 or 1423749_._3_._peg_._203) or (1423749_._3_._peg_._1224 or 1423749_._3_._peg_._203) | -
5,10-Methylenetetrahydrofolate:3-methyl-2-oxobutanoate hydroxymethyltransferase | H2O + 3-Methyl-2-oxobutanoate + 5-10-Methylenetetrahydrofolate <-> Tetrahydrofolate + 2-Dehydropantoate | cytosol | 2.1.2.11 | 1423749_._3_._peg_._351 | -
2,3-Dihydroxy-3-methylbutanoate:NADP+ oxidoreductase (isomerizing) | NADPH + H+ + ALCTT -> NADP + 2,3-Dihydroxy-isovalerate | cytosol | 1.1.1.86 | - | -
2,3-Dihydroxy-3-methylbutanoate hydro-lyase | 2,3-Dihydroxy-isovalerate -> H2O + 3-Methyl-2-oxobutanoate | cytosol | 4.2.1.9 | 1423749_._3_._peg_._369 | -

Genes: 1423749_._3_._peg_._652, 1423749_._3_._peg_._369, 1423749_._3_._peg_._1833, 1423749_._3_._peg_._1576, 1423749_._3_._peg_._1110, 1423749_._3_._peg_._1224, 1423749_._3_._peg_._203, 1423749_._3_._peg_._351